One subsystem of Lactobacillus plantarum strain Nizo2831 (Tjmoutinho/Lactobacillus), a genome-scale metabolic model of Lactiplantibacillus plantarum: 9 reactions and 11 genes.
The model file names no subsystems; reactions are grouped by the subsystem or pathway that their identifiers have in BiGG, VMH, KEGG or MetaCyc, so a group may be only a fragment of its pathway.

reaction | equation | compartment | EC | gene rule | PMID
D-sorbitol-6-phosphate:NAD 2-oxidoreductase | NAD + Sorbitol 6-phosphate <=> NADH + H+ + D-fructose-6-phosphate | cytosol | 1.1.1.140 | 1590_._217_._peg_._2107 or 1590_._217_._peg_._2107 | -
ATP:6-deoxy-L-galactose 1-phosphotransferase | ATP + L-Fucose <=> ADP + H+ + L-Fucose 1-phosphate | cytosol | 2.7.1.52 | 1590_._217_._peg_._2957 | -
ATP:D-fructose 1-phosphotransferase | ATP + D-Fructose <=> ADP + H+ + D-fructose-1-phosphate | cytosol | 2.7.1.3 | 1590_._217_._peg_._1480 | -
ATP:D-fructose-1-phosphate 6-phosphotransferase | ATP + D-fructose-1-phosphate <=> ADP + H+ + D-fructose-1,6-bisphosphate | cytosol | 2.7.1.56 | 1590_._217_._peg_._2957 or 1590_._217_._peg_._1953 | -
D-Fructose 1-phosphate D-glyceraldehyde-3-phosphate-lyase | D-fructose-1-phosphate <=> Glycerone-phosphate + D-Glyceraldehyde | cytosol | 4.1.2.13 | 1590_._217_._peg_._2667 | -
L-Rhamnulose-1-phosphate lactaldehyde-lyase | L-Rhamnulose 1-phosphate <=> Glycerone-phosphate + L-Lactaldehyde | cytosol | 4.1.2.19 | 1590_._217_._peg_._2054 or (1590_._217_._peg_._1104 or 1590_._217_._peg_._2017) | -
ATP:D-glyceraldehyde 3-phosphotransferase | ATP + D-Glyceraldehyde <=> ADP + H+ + Glyceraldehyde3-phosphate | cytosol | 2.7.1.28 | 1590_._217_._peg_._627 | -
L-Rhamnose ketol-isomerase | L-Rhamnose <=> L-Rhamnulose | cytosol | 5.3.1.14 | 1590_._217_._peg_._2055 or 1590_._217_._peg_._2055 | -
ATP:L-rhamnulose 1-phosphotransferase | ATP + L-Rhamnulose <=> ADP + H+ + L-Rhamnulose 1-phosphate | cytosol | 2.7.1.5 | 1590_._217_._peg_._2057 | -

Genes: 1590_._217_._peg_._627, 1590_._217_._peg_._2957, 1590_._217_._peg_._1953, 1590_._217_._peg_._2057, 1590_._217_._peg_._2107, 1590_._217_._peg_._1480, 1590_._217_._peg_._2667, 1590_._217_._peg_._2055, 1590_._217_._peg_._2054, 1590_._217_._peg_._1104, 1590_._217_._peg_._2017

Subsystem: Fructose and mannose metabolism